MetaCyc:assimilatory sulfate reduction II in an organism or community that the file does not name
Subsystem of Model Exported from COBRA Toolbox (emilpaulitz/PCM), a genome-scale metabolic model of an organism or community that the file does not name. It holds 7 reactions and 7 genes.

reaction | equation | compartment | EC | gene rule | PMID
APS reductase | 2 Glutathione + Adenosine 5-phosphosulfate + 1.40959 prot_G00003 => Adenosine 5-monophosphate + 2 H+, proton + Sulfite + Glutathione disulfide | chloroplast | 1.8.4.9 | ATws_4_1G55480 | -
ATP sulfurylase | Adenosine 5-triphosphate + H+, proton + Sulfate + 5.67022 prot_G00931 => Diphosphate, Pyrophosphate + Adenosine 5-phosphosulfate | chloroplast | 2.7.7.4 | ATws_4_3G31900 | -
APS reductase | 2 Glutathione + Adenosine 5-phosphosulfate + 1.43201 prot_G01022 => Adenosine 5-monophosphate + 2 H+, proton + Sulfite + Glutathione disulfide | chloroplast | 1.8.4.9 | ATws_4_4G14630 | -
ATP sulfurylase | Adenosine 5-triphosphate + H+, proton + Sulfate + 5.78778 prot_G01048 => Diphosphate, Pyrophosphate + Adenosine 5-phosphosulfate | chloroplast | 2.7.7.4 | ATws_4_4G20310 | -
APS reductase | 2 Glutathione + Adenosine 5-phosphosulfate + 1.40251 prot_G01039 => Adenosine 5-monophosphate + 2 H+, proton + Sulfite + Glutathione disulfide | chloroplast | 1.8.4.9 | ATws_4_4G29230 | -
ATP sulfurylase | Adenosine 5-triphosphate + H+, proton + Sulfate + 5.75487 prot_G01522 => Diphosphate, Pyrophosphate + Adenosine 5-phosphosulfate | chloroplast | 2.7.7.4 | ATws_4_5G42660 | -
SO3 reductase | 7 H+, proton + Sulfite + 6 Reduced ferredoxin + 1.84182 prot_G01402 => 3 H2O, water + 6 Oxidized ferredoxin + Hydrosulfide | chloroplast | 1.8.7.1 | ATws_4_5G13410 | -

Genes: ATws_4_1G55480, ATws_4_4G14630, ATws_4_4G29230, ATws_4_3G31900, ATws_4_4G20310, ATws_4_5G42660, ATws_4_5G13410